Pathway: Nicotinate and nicotinamide metabolism - Chlamydia trachomatis K/SotonK1
KEGG pathway ctrk00760
Organism: Chlamydia trachomatis K/SotonK1 (Prokaryotes > Bacteria > Chlamydiota > Chlamydia)
Genes are placed on KEGG's reference pathway by orthology. The organism may not use every step.
Class: Metabolism > Metabolism of cofactors and vitamins

[Reactions]
* Nicotinate D-ribonucleotide => Nicotinate D-ribonucleoside. Nicotinate D-ribonucleotide + H2O <=> Nicotinate D-ribonucleoside + Orthophosphate (R03346, EC 3.1.3.5). Catalysed by 5'/3'-nucleotidase: SOTONK1_00225.
* Nicotinamide D-ribonucleotide => Nicotinamide-beta-riboside. Nicotinamide D-ribonucleotide + H2O <=> Nicotinamide-beta-riboside + Orthophosphate (R02323, EC 3.1.3.5). Catalysed by 5'/3'-nucleotidase: SOTONK1_00225.
